Metabolic pathways - Xenopus tropicalis (tropical clawed frog) (part 9 of 14)
KEGG pathway xtr01100
Organism: Xenopus tropicalis (tropical clawed frog) (Eukaryotes > Animals > Amphibians > Anura)
Projected from a reference pathway through KEGG orthologs, so not all of it need apply to this organism.

[Further reactions]
  3',5'-Cyclic AMP <=> AMP. 3',5'-Cyclic AMP + H2O <=> AMP (R00191, EC 3.1.4.17, 3.1.4.53). Catalysed by cAMP-specific phosphodiesterase 4: pde4c (100380081), pde4a (100488846), pde4d (100496479), pde4b (780324); cGMP-inhibited 3',5'-cyclic phosphodiesterase B: pde3b; dual 3',5'-cyclic-AMP and -GMP phosphodiesterase 11: pde11a; calcium/calmodulin-dependent 3',5'-cyclic nucleotide phosphodiesterase: pde1b, pde1a, pde1c; cGMP-dependent 3',5'-cyclic phosphodiesterase: pde2a; high affinity cAMP-specific 3',5'-cyclic phosphodiesterase 7: pde7b (100037872), pde7a (100498541); high affinity cAMP-specific and IBMX-insensitive 3',5'-cyclic phosphodiesterase 8: pde8b (100490787), pde8a (100497070); cAMP and cAMP-inhibited cGMP 3',5'-cyclic phosphodiesterase 10: pde10a; cGMP-inhibited 3',5'-cyclic phosphodiesterase A: pde3a.
  dATP <=> dADP. dATP + Pyruvate <=> dADP + Phosphoenolpyruvate (R01138, EC 2.7.1.40). Catalysed by pyruvate kinase: pkm; pyruvate kinase isozymes R/L: pklr.
  dADP <=> dAMP. ATP + dAMP <=> ADP + dADP (R01547, EC 2.7.4.3). Catalysed by adenylate kinase: ak5, ak4, ak8, ak2, ak1, ak7; adenylate kinase: ak6; adenylate/nucleoside-diphosphate kinase: ak9.
  dAMP <=> Deoxyadenosine. dAMP + H2O <=> Deoxyadenosine + Orthophosphate (R02088, EC 3.1.3.5, 3.1.3.89). Catalysed by 5'-nucleotidase: nt5c1a, nt5dc4, nt5c1b, nt5m, nt5c2; 5'-deoxynucleotidase: hddc2; 5'-nucleotidase: nt5e.
  Deoxyadenosine <=> Deoxyinosine. Deoxyadenosine + H2O <=> Deoxyinosine + Ammonia (R02556, EC 3.5.4.4). Catalysed by adenosine deaminase: ada.2, ada; adenosine deaminase CECR1: ada2.
  Deoxyadenosine <=> Adenine. Deoxyadenosine + Orthophosphate <=> Adenine + 2-Deoxy-D-ribose 1-phosphate (R02557, EC 2.4.2.1). Catalysed by purine-nucleoside phosphorylase: pnp.
  dAMP <=> Deoxyadenosine. ATP + Deoxyadenosine <=> ADP + dAMP (R02089, EC 2.7.1.76). Catalysed by deoxycitidine/deoxyadenosine/deoxyguanosine kinase: dck.2, dck.
  Sulfite <=> Sulfate. Sulfite + Oxygen + H2O <=> Sulfate + Hydrogen peroxide (R00533, EC 1.8.3.1). Catalysed by sulfite oxidase: suox (100145725).
  Hydrogen sulfide <=> S-Sulfanylglutathione. Hydrogen sulfide + Glutathione + Quinone <=> S-Sulfanylglutathione + Hydroquinone (R11929, EC 1.8.5.8). Catalysed by eukaryotic sulfide quinone oxidoreductase: sqor (549710).
  S-Sulfanylglutathione <=> Sulfite. S-Sulfanylglutathione + Oxygen + H2O <=> Glutathione + Sulfite (R08678, EC 1.13.11.18). Catalysed by sulfur dioxygenase: ethe1 (448221).
  Cob(I)yrinate a,c diamide <=> Adenosyl cobyrinate a,c diamide. Cob(I)yrinate a,c diamide + ATP <=> Adenosyl cobyrinate a,c diamide + Triphosphate (R05220, EC 2.5.1.17). Catalysed by cob(I)alamin adenosyltransferase: mmab.
  1-(5'-Phosphoribosyl)-5-amino-4-imidazolecarboxamide <=> 5-Amino-4-imidazolecarboxyamide. 1-(5'-Phosphoribosyl)-5-amino-4-imidazolecarboxamide + Diphosphate <=> 5-Amino-4-imidazolecarboxyamide + 5-Phospho-alpha-D-ribose 1-diphosphate (R04378, EC 2.4.2.7). Catalysed by adenine phosphoribosyltransferase: aprt.
  Hypoxanthine <=> Deoxyinosine. Deoxyinosine + Orthophosphate <=> Hypoxanthine + 2-Deoxy-D-ribose 1-phosphate (R02748, EC 2.4.2.1). Catalysed by purine-nucleoside phosphorylase: pnp.
  IMP <=> Hypoxanthine. IMP + Diphosphate <=> Hypoxanthine + 5-Phospho-alpha-D-ribose 1-diphosphate (R01132, EC 2.4.2.8). Catalysed by hypoxanthine phosphoribosyltransferase: hprt1.
  IMP <=> GMP. IMP + Ammonia + NADP+ <=> GMP + NADPH + H+ (R01134, EC 1.7.1.7). Catalysed by GMP reductase: gmpr (100135085), gmpr2 (594932).
  Dimethylallyl diphosphate <=> tRNA containing 6-isopentenyladenosine. Dimethylallyl diphosphate + tRNA adenine <=> Diphosphate + tRNA containing 6-isopentenyladenosine (R01122, EC 2.5.1.75). Catalysed by tRNA dimethylallyltransferase: trit1 (496761).
  3-Methyl-2-oxobutanoic acid <=> [Dihydrolipoyllysine-residue (2-methylpropanoyl)transferase] S-(2-methylpropanoyl)dihydrolipoyllysine. 3-Methyl-2-oxobutanoic acid + Enzyme N6-(lipoyl)lysine <=> [Dihydrolipoyllysine-residue (2-methylpropanoyl)transferase] S-(2-methylpropanoyl)dihydrolipoyllysine + CO2 (R01701, EC 1.2.4.4). Catalysed by 2-oxoisovalerate dehydrogenase E1 component subunit alpha: bckdha; 2-oxoisovalerate dehydrogenase E1 component subunit beta: bckdhb.
  2-Oxobutanoate <=> 2-(alpha-Hydroxypropyl)thiamine diphosphate. 2-Oxobutanoate + Thiamin diphosphate <=> 2-(alpha-Hydroxypropyl)thiamine diphosphate + CO2 (R10996, EC 1.2.4.4). Catalysed by 2-oxoisovalerate dehydrogenase E1 component subunit alpha: bckdha; 2-oxoisovalerate dehydrogenase E1 component subunit beta: bckdhb.
  2-(alpha-Hydroxypropyl)thiamine diphosphate <=> Enzyme N6-(S-propyldihydrolipoyl)lysine. 2-(alpha-Hydroxypropyl)thiamine diphosphate + Enzyme N6-(lipoyl)lysine <=> Enzyme N6-(S-propyldihydrolipoyl)lysine + Thiamin diphosphate (R10997, EC 1.2.4.4). Catalysed by 2-oxoisovalerate dehydrogenase E1 component subunit alpha: bckdha; 2-oxoisovalerate dehydrogenase E1 component subunit beta: bckdhb.
  (S)-3-Methyl-2-oxopentanoic acid <=> [Dihydrolipoyllysine-residue (2-methylpropanoyl)transferase] S-(2-methylbutanoyl)dihydrolipoyllysine. (S)-3-Methyl-2-oxopentanoic acid + Enzyme N6-(lipoyl)lysine <=> [Dihydrolipoyllysine-residue (2-methylpropanoyl)transferase] S-(2-methylbutanoyl)dihydrolipoyllysine + CO2 (R04225, EC 1.2.4.4). Catalysed by 2-oxoisovalerate dehydrogenase E1 component subunit alpha: bckdha; 2-oxoisovalerate dehydrogenase E1 component subunit beta: bckdhb.
  (S)-2-Methylbutanoyl-CoA <=> [Dihydrolipoyllysine-residue (2-methylpropanoyl)transferase] S-(2-methylbutanoyl)dihydrolipoyllysine. (S)-2-Methylbutanoyl-CoA + Enzyme N6-(dihydrolipoyl)lysine <=> CoA + [Dihydrolipoyllysine-residue (2-methylpropanoyl)transferase] S-(2-methylbutanoyl)dihydrolipoyllysine (R03174, EC 2.3.1.168). Catalysed by 2-oxoisovalerate dehydrogenase E2 component (dihydrolipoyl transacylase): dbt.
  alpha-D-Glucose <=> D-Fructose (R00878, EC 5.3.1.5). Catalysed by xylose isomerase: 108645448.
  D-Fructose <=> D-Fructose 6-phosphate. ATP + D-Fructose <=> ADP + D-Fructose 6-phosphate (R00760, EC 2.7.1.1). Catalysed by hexokinase: hk1, hk3, hkdc1, 100492955, hkdc1l.
  D-Fructose <=> D-Fructose 1-phosphate. ATP + D-Fructose <=> ADP + D-Fructose 1-phosphate (R00866, EC 2.7.1.3). Catalysed by ketohexokinase: khk (100492918).
  D-Fructose 1-phosphate <=> Glycerone phosphate. D-Fructose 1-phosphate <=> Glycerone phosphate + D-Glyceraldehyde (R02568, EC 4.1.2.13). Catalysed by fructose-bisphosphate aldolase, class I: aldob, aldoc, aldoa.
  alpha-D-Glucose <=> beta-D-Glucose (R01602, EC 5.1.3.3). Catalysed by aldose 1-epimerase: galm.
  beta-D-Glucose <=> beta-D-Glucose 6-phosphate. ATP + beta-D-Glucose <=> ADP + beta-D-Glucose 6-phosphate (R01600, EC 2.7.1.1, 2.7.1.2). Catalysed by hexokinase: hk1, hk3, hkdc1, 100492955, hkdc1l; glucokinase: gck.
  beta-D-Glucose <=> beta-D-Glucose 6-phosphate. beta-D-Glucose + ADP <=> beta-D-Glucose 6-phosphate + AMP (R09086, EC 2.7.1.147). Catalysed by ADP-dependent glucokinase: XB5992952, adpgkl, adpgk.
  alpha-D-Glucose <=> Dextrin. Dextrin + H2O <=> D-Glucose + Dextrin (R01791, EC 3.2.1.3). Catalysed by maltase-glucoamylase: si (100379714).
  alpha-D-Glucose 6-phosphate <=> alpha-D-Glucose. alpha-D-Glucose 6-phosphate + H2O <=> alpha-D-Glucose + Orthophosphate (R01788, EC 3.1.3.9). Catalysed by glucose-6-phosphatase: g6pc1 (100125173), g6pc1.2 (100127753), g6pc1.3 (448183), g6pc3 (779477).
  (Man)1 (Ser/Thr)1 <=> (GlcNAc)1 (Man)1 (Ser/Thr)1. UDP-N-acetyl-D-glucosamine + G13027 <=> UDP + G13026 (R07619, EC 2.4.1.-). Catalysed by beta-1,2-N-acetylglucosaminyltransferase: pomgnt1 (100158594).
  (GlcNAc)1 (Man)1 (Ser/Thr)1 <=> (GlcNAc)2 (Man)1 (Ser/Thr)1. UDP-N-acetyl-D-glucosamine + G13026 <=> UDP + G13028 (R07621, EC 2.4.1.-). Catalysed by mannosyl alpha-1,6-glycoprotein beta-1,6-N-acetyl-glucosaminyltransferase, isozyme B: mgat5b.
  CTP <=> CMP. CTP + H2O <=> CMP + Diphosphate (R00515, EC 3.6.1.9, 3.6.1.-). Catalysed by ectonucleotide pyrophosphatase/phosphodiesterase family member 1/3: enpp1, enpp3; putative bifunctional nucleoside triphosphate pyrophosphatase / methyltransferase: asmtl (548765).
  CMP <=> Cytidine. CMP + H2O <=> Cytidine + Orthophosphate (R00511, EC 3.1.3.5, 3.1.3.91). Catalysed by 5'-nucleotidase: nt5c1a, nt5dc4, nt5c1b, nt5m, nt5c2; 5'-nucleotidase: nt5e; 7-methylguanosine nucleotidase: nt5c3a (100145170), nt5c3b (100170453).
  Cytidine <=> Uridine. Cytidine + H2O <=> Uridine + Ammonia (R01878, EC 3.5.4.5). Catalysed by cytidine deaminase: cda (549971).
  Malonate <=> Malonyl-CoA. ATP + Malonate + CoA <=> AMP + Diphosphate + Malonyl-CoA (R12300, EC 6.2.1.76, 6.2.1.-). Catalysed by malonyl-CoA/methylmalonyl-CoA synthetase: acsf3.
  Uracil <=> Pseudouridine 5'-phosphate. Uracil + D-Ribose 5-phosphate <=> Pseudouridine 5'-phosphate + H2O (R01055, EC 4.2.1.70). Catalysed by pseudouridylate synthase / pseudouridine kinase: 100485794.
  CMP <=> Cytidine. ATP + Cytidine <=> ADP + CMP (R00513, EC 2.7.1.48). Catalysed by uridine kinase: uck2 (100145292), uck1 (100491950), uckl1 (116407971), uckl1 (548589).
  CMP <=> Cytidine. UTP + Cytidine <=> UDP + CMP (R00516). Catalysed by uridine kinase: uck2, uck1, uckl1.
  CMP <=> Cytidine. GTP + Cytidine <=> GDP + CMP (R00517, EC 2.7.1.48). Catalysed by uridine kinase: uck2, uck1, uckl1.
  CMP <=> Cytidine. dATP + Cytidine <=> dADP + CMP (R01548). Catalysed by uridine kinase: uck2, uck1, uckl1.
  CMP <=> Cytidine. dGTP + Cytidine <=> dGDP + CMP (R02091). Catalysed by uridine kinase: uck2, uck1, uckl1.
  CMP <=> Cytidine. dCTP + Cytidine <=> dCDP + CMP (R02371). Catalysed by uridine kinase: uck2, uck1, uckl1.
  CMP <=> Cytidine. dUTP + Cytidine <=> dUDP + CMP (R02372). Catalysed by uridine kinase: uck2, uck1, uckl1.
  CTP <=> CDP. CTP + H2O <=> CDP + Orthophosphate (R00569, EC 3.6.1.5). Catalysed by apyrase: entpd3, entpd1, entpd8.
  CDP <=> CMP. ATP + CMP <=> ADP + CDP (R00512, EC 2.7.4.14). Catalysed by UMP-CMP kinase: cmpk1; UMP-CMP kinase 2, mitochondrial: cmpk2.
  CDP <=> CMP. CDP + H2O <=> CMP + Orthophosphate (R00514, EC 3.6.1.5). Catalysed by apyrase: entpd3, entpd1, entpd8.
  dCTP <=> dCMP. dCTP + H2O <=> dCMP + Diphosphate (R01668, EC 3.6.1.12). Catalysed by dCTP diphosphatase: dctpp1 (493314).
  UTP <=> UDP. UTP + H2O <=> UDP + Orthophosphate (R00159, EC 3.6.1.5). Catalysed by apyrase: entpd3, entpd1, entpd8.
  dUDP <=> dUMP. ATP + dUMP <=> ADP + dUDP (R02098, EC 2.7.4.9). Catalysed by dTMP kinase: dtymk.
  dUMP <=> dCMP. dCMP + H2O <=> dUMP + Ammonia (R01663, EC 3.5.4.12). Catalysed by dCMP deaminase: dctd (549019).
  L-Lysine + Biotin <=> Biocytin. Biocytin + H2O <=> Biotin + L-Lysine (R01077, EC 3.5.1.12). Catalysed by biotinidase: btd (100489727).
  D-Proline <=> 1-Pyrroline-2-carboxylate. D-Proline + Oxygen <=> 1-Pyrroline-2-carboxylate + Hydrogen peroxide (R02894, EC 1.4.3.3). Catalysed by D-amino-acid oxidase: dao.
  Cadaverine <=> 5-Aminopentanal. Cadaverine + H2O + Oxygen <=> 5-Aminopentanal + Ammonia + Hydrogen peroxide (R06740, EC 1.4.3.21). Catalysed by primary-amine oxidase: aoc2 (100497523), aoc3 (594972).
  (S)-2,3,4,5-Tetrahydropyridine-2-carboxylate <=> L-Pipecolate. L-Pipecolate + Oxygen <=> (S)-2,3,4,5-Tetrahydropyridine-2-carboxylate + Hydrogen peroxide (R02204, EC 1.5.3.7). Catalysed by sarcosine oxidase / L-pipecolate oxidase: pipox.
  L-Serine <=> D-Serine (R00589, EC 5.1.1.18). Catalysed by serine racemase: srr (100144980).
  L-Serine <=> Dehydroalanine. L-Serine <=> Dehydroalanine + H2O (R00590, EC 4.3.1.17). Catalysed by L-serine/L-threonine ammonia-lyase: sds, sdsl.
  L-Serine <=> L-Cysteine. L-Serine + Hydrogen sulfide <=> L-Cysteine + H2O (R00891, EC 4.2.1.22). Catalysed by cystathionine beta-synthase: cbs.
  L-Serine <=> 5,10-Methylenetetrahydromethanopterin. L-Serine + 5,6,7,8-Tetrahydromethanopterin <=> 5,10-Methylenetetrahydromethanopterin + Glycine + H2O (R09099, EC 2.1.2.1). Catalysed by glycine hydroxymethyltransferase: shmt2, shmt1.
  UDP-N-acetyl-alpha-D-glucosamine <=> Chitin. UDP-N-acetyl-alpha-D-glucosamine + Chitin <=> UDP + Chitin (R02335, EC 2.4.1.16). Catalysed by chitin synthase: 105947355.
  Chitin <=> N-Acetyl-D-glucosamine. Chitin + H2O <=> N-Acetyl-D-glucosamine + Chitin (R01206, EC 3.2.1.14). Catalysed by chitinase: chit1 (448265), chia (548404), XB5763442 (548945).
  N-Acetyl-D-glucosamine <=> N-Acetyl-D-mannosamine (R01207, EC 5.1.3.8). Catalysed by N-acylglucosamine 2-epimerase: renbp (100127793).
  Chitin <=> Chitobiose. Chitin + H2O <=> Chitobiose + Chitin (R02334, EC 3.2.1.14). Catalysed by chitinase: chit1, chia, XB5763442.
  Chitobiose <=> N-Acetyl-D-glucosamine. Chitobiose + H2O <=> 2 N-Acetyl-D-glucosamine (R00022, EC 3.2.1.52). Catalysed by hexosaminidase: hexb.
  Uroporphyrinogen I <=> Coproporphyrinogen I. Uroporphyrinogen I <=> Coproporphyrinogen I + 4 CO2 (R04972, EC 4.1.1.37). Catalysed by uroporphyrinogen decarboxylase: urod.
  Heme <=> Biliverdin. Heme + 3 [Reduced NADPH---hemoprotein reductase] + 3 Oxygen <=> Biliverdin + CO + Fe2+ + 3 [Oxidized NADPH---hemoprotein reductase] + 3 H2O (R00311, EC 1.14.14.18). Catalysed by heme oxygenase 1: hmox1 (100488303); heme oxygenase 2: hmox2 (780096).
  Heme <=> Cytochrome c. Cytochrome c <=> Apocytochrome c + Heme (R02480, EC 4.4.1.17). Catalysed by cytochrome c heme-lyase: hccs (448226).
  Heme <=> Heme O. Heme + H2O + trans,trans-Farnesyl diphosphate <=> Heme O + Diphosphate (R07411, EC 2.5.1.141). Catalysed by heme o synthase: cox10 (100145039).
  Heme O <=> Heme A. Heme O + H2O + 2 Acceptor <=> Heme A + 2 Reduced acceptor (R07412, EC 1.17.99.9). Catalysed by heme a synthase: cox15 (100486044).
  L-Proline <=> Hydroxyproline. L-Proline + 2-Oxoglutarate + Oxygen <=> Hydroxyproline + Succinate + CO2 (R01252, EC 1.14.11.2). Catalysed by prolyl 4-hydroxylase: p4ha1 (100490484), 100492280, p4ha3 (100495824), p4ha2 (493342).
  Hydroxyproline <=> L-1-Pyrroline-3-hydroxy-5-carboxylate. Hydroxyproline + NAD+ <=> L-1-Pyrroline-3-hydroxy-5-carboxylate + NADH + H+ (R03291, EC 1.5.1.2). Catalysed by pyrroline-5-carboxylate reductase: pycr3, pycr1.
  Hydroxyproline <=> L-1-Pyrroline-3-hydroxy-5-carboxylate. Hydroxyproline + NADP+ <=> L-1-Pyrroline-3-hydroxy-5-carboxylate + NADPH + H+ (R03293, EC 1.5.1.2). Catalysed by pyrroline-5-carboxylate reductase: pycr3, pycr1.
  Hydroxyproline <=> L-1-Pyrroline-3-hydroxy-5-carboxylate. Hydroxyproline + Quinone <=> L-1-Pyrroline-3-hydroxy-5-carboxylate + Hydroquinone (R03295, EC 1.5.5.3). Catalysed by hydroxyproline dehydrogenase: prodh2 (101734436).
  alpha-D-Ribose 1-phosphate <=> D-Ribose 5-phosphate (R01057, EC 5.4.2.2, 5.4.2.7). Catalysed by phosphoglucomutase: pgm1; phosphoglucomutase / phosphopentomutase: pgm2.
  UMP <=> UTP. UTP + H2O <=> UMP + Diphosphate (R00662, EC 3.6.1.9, 3.6.1.-). Catalysed by ectonucleotide pyrophosphatase/phosphodiesterase family member 1/3: enpp1, enpp3; putative bifunctional nucleoside triphosphate pyrophosphatase / methyltransferase: asmtl.
  UMP <=> Uridine. UMP + H2O <=> Uridine + Orthophosphate (R00963, EC 3.1.3.5). Catalysed by 5'-nucleotidase: nt5c1a, nt5dc4, nt5c1b, nt5m, nt5c2; 5'-nucleotidase: nt5e.
  UMP <=> Uridine. UTP + Uridine <=> UDP + UMP (R00967). Catalysed by uridine kinase: uck2, uck1, uckl1.
  UMP <=> Uridine. GTP + Uridine <=> GDP + UMP (R00968, EC 2.7.1.48). Catalysed by uridine kinase: uck2, uck1, uckl1.
  UMP <=> Uridine. ITP + Uridine <=> IDP + UMP (R00970). Catalysed by uridine kinase: uck2, uck1, uckl1.
  UMP <=> Uridine. dGTP + Uridine <=> dGDP + UMP (R01880). Catalysed by uridine kinase: uck2, uck1, uckl1.
  UMP <=> Uridine. dTTP + Uridine <=> dTDP + UMP (R02097). Catalysed by uridine kinase: uck2, uck1, uckl1.
  UMP <=> Uridine. dCTP + Uridine <=> dCDP + UMP (R02327). Catalysed by uridine kinase: uck2, uck1, uckl1.
  UMP <=> Uridine. dUTP + Uridine <=> dUDP + UMP (R02332). Catalysed by uridine kinase: uck2, uck1, uckl1.
  Riboflavin <=> FMN. FMN + H2O <=> Riboflavin + Orthophosphate (R00548, EC 3.1.3.2). Catalysed by tartrate-resistant acid phosphatase type 5: acp5 (493572); low molecular weight phosphotyrosine protein phosphatase: acp1; lysosomal acid phosphatase: acp2 (779653).
  FAD <=> FMN. FAD + H2O <=> AMP + FMN (R00160, EC 3.6.1.9). Catalysed by ectonucleotide pyrophosphatase/phosphodiesterase family member 1/3: enpp1, enpp3.
  Thiamin diphosphate <=> Thiamin monophosphate. Thiamin diphosphate + H2O <=> Thiamin monophosphate + Orthophosphate (R00615, EC 3.6.1.15). Catalysed by nucleoside-triphosphatase: ntpcr.
  Thiamin diphosphate <=> Thiamin triphosphate. Thiamin triphosphate + H2O <=> Thiamin diphosphate + Orthophosphate (R00618, EC 3.6.1.28). Catalysed by thiamine-triphosphatase: thtpa (100037895).
  Thiamin diphosphate <=> Thiamin triphosphate. Thiamin diphosphate + ADP <=> Thiamin triphosphate + AMP (R11319, EC 2.7.4.3). Catalysed by adenylate kinase: ak5, ak4, ak8, ak2, ak1, ak7.
  1-Phosphatidyl-D-myo-inositol <=> Inositol 1-phosphate. 1-Phosphatidyl-D-myo-inositol + H2O <=> Inositol 1-phosphate + 1,2-Diacyl-sn-glycerol (R03332, EC 3.1.4.11, 4.6.1.13). Catalysed by phosphatidylinositol phospholipase C, gamma-1: 100496658, plcg1; 1-phosphatidylinositol phosphodiesterase: 100494672; phosphatidylinositol phospholipase C, delta: plcd4, plcd1, plcd3; phosphatidylinositol phospholipase C, beta: plcb4, plcb3, plcb2, plcb1; phosphatidylinositol phospholipase C, gamma-2: plcg2; phosphatidylinositol phospholipase C, epsilon: plce1; phosphatidylinositol phospholipase C, eta: plch2, plch1.
  Inositol 1-phosphate <=> myo-Inositol. Inositol 1-phosphate + H2O <=> myo-Inositol + Orthophosphate (R01185, EC 3.1.3.25). Catalysed by myo-inositol-1(or 4)-monophosphatase: impa2, impa1.
  myo-Inositol + CDP-diacylglycerol <=> 1-Phosphatidyl-D-myo-inositol. CDP-diacylglycerol + myo-Inositol <=> CMP + 1-Phosphatidyl-D-myo-inositol (R01802, EC 2.7.8.11). Catalysed by CDP-diacylglycerol--inositol 3-phosphatidyltransferase: cdipt (779827).
  1-Phosphatidyl-D-myo-inositol <=> 1-Phosphatidyl-1D-myo-inositol 3-phosphate. ATP + 1-Phosphatidyl-D-myo-inositol <=> ADP + 1-Phosphatidyl-1D-myo-inositol 3-phosphate (R03362, EC 2.7.1.137, 2.7.1.154). Catalysed by phosphatidylinositol 3-kinase: pik3c3 (100485933); phosphatidylinositol-4-phosphate 3-kinase: pik3c2a (100038240), pik3c2g (100496878).
  1-Phosphatidyl-D-myo-inositol <=> 1-Phosphatidyl-1D-myo-inositol 3-phosphate. 1-Phosphatidyl-1D-myo-inositol 3-phosphate + H2O <=> 1-Phosphatidyl-D-myo-inositol + Orthophosphate (R03363, EC 3.1.3.64, 3.1.3.67). Catalysed by myotubularin: mtm1 (548545); phosphatidylinositol-3,4,5-trisphosphate 3-phosphatase and dual-specificity protein phosphatase PTEN: pten (100144716).
  1-Phosphatidyl-D-myo-inositol <=> 1-Phosphatidyl-1D-myo-inositol 4-phosphate. 1-Phosphatidyl-1D-myo-inositol 4-phosphate + H2O <=> 1-Phosphatidyl-D-myo-inositol + Orthophosphate (R11680, EC 3.1.3.-). Catalysed by phosphatidylinositol 4-phosphatase: sacm1l (100497354); phosphatidylinositol 4-phosphatase: inpp5f (100379801).
  1-Phosphatidyl-1D-myo-inositol 4-phosphate <=> 1-Phosphatidyl-D-myo-inositol 4,5-bisphosphate. 1-Phosphatidyl-D-myo-inositol 4,5-bisphosphate + H2O <=> 1-Phosphatidyl-1D-myo-inositol 4-phosphate + Orthophosphate (R04404, EC 3.1.3.36). Catalysed by inositol polyphosphate 5-phosphatase INPP5B/F: ocrl (100125214), inpp5b (100497120); inositol polyphosphate 5-phosphatase INPP5E: inpp5e (100486470), 101731958, 101734556, 101734627, 101735025, 116409534; synaptojanin: synj2 (100216051), synj1 (100487517).
  1-Phosphatidyl-1D-myo-inositol 4-phosphate <=> 1-Phosphatidyl-1D-myo-inositol 3,4-bisphosphate. ATP + 1-Phosphatidyl-1D-myo-inositol 4-phosphate <=> ADP + 1-Phosphatidyl-1D-myo-inositol 3,4-bisphosphate (R05795, EC 2.7.1.154). Catalysed by phosphatidylinositol-4-phosphate 3-kinase: pik3c2a, pik3c2g.
  1-Phosphatidyl-1D-myo-inositol 3,4-bisphosphate <=> 1-Phosphatidyl-1D-myo-inositol 3-phosphate. 1-Phosphatidyl-1D-myo-inositol 3,4-bisphosphate + H2O <=> 1-Phosphatidyl-1D-myo-inositol 3-phosphate + Orthophosphate (R07299, EC 3.1.3.66). Catalysed by inositol polyphosphate-4-phosphatase: inpp4b, inpp4a.
  (GlcN)1 (Ino-P)1 <=> 6-(alpha-D-glucosaminyl)-1D-myo-inositol. G00144 + H2O <=> 6-(alpha-D-glucosaminyl)-1D-myo-inositol + Phosphatidate (R06623, EC 3.1.4.50). Catalysed by glycosylphosphatidylinositol phospholipase D: gpld1 (116411679).
  (GlcN)1 (Ino(acyl)-P)1 (Man)3 (EtN)1 (P)1 <=> (GlcN)1 (Ino(acyl)-P)1 (Man)4 (EtN)1 (P)1. Dolichyl phosphate D-mannose + G00149 <=> Dolichyl phosphate + G00140 (R07129, EC 2.4.1.-). Catalysed by GPI mannosyltransferase 4: pigz (100497115).
  (GlcN)1 (Ino(acyl)-P)1 (Man)4 (EtN)1 (P)1 <=> (GlcN)1 (Ino(acyl)-P)1 (Man)4 (EtN)2 (P)2. Phosphatidylethanolamine + G00140 <=> 1,2-Diacyl-sn-glycerol + G00141 (R05923, EC 2.7.-.-). Catalysed by GPI ethanolamine phosphate transferase 2/3 subunit F: pigf; GPI ethanolamine phosphate transferase 3 subunit O: pigo.
  (GlcN)1 (Ino(acyl)-P)1 (Man)4 (EtN)2 (P)2 <=> (GlcN)1 (Ino(acyl)-P)1 (Man)4 (EtN)3 (P)3. Phosphatidylethanolamine + G00141 <=> 1,2-Diacyl-sn-glycerol + G00151 (R05924, EC 2.7.-.-). Catalysed by GPI ethanolamine phosphate transferase 2/3 subunit F: pigf; ethanolamine phosphate transferase 2 subunit G: pigg.
  Menaquinone <=> Menaquinol. Menaquinone + H+ + NADH <=> Menaquinol + NAD+ (R02964, EC 1.6.5.2). Catalysed by NAD(P)H dehydrogenase (quinone): nqo1 (549222).
  2-Polyprenyl-6-methoxyphenol <=> 2-Polyprenyl-6-methoxy-1,4-benzoquinone. 2-Polyprenyl-6-methoxyphenol + Oxygen <=> 2-Polyprenyl-6-methoxy-1,4-benzoquinone + H2O (R08773, EC 1.14.13.-). Catalysed by 4-hydroxy-3-polyprenylbenzoate 5-hydroxylase / 2-methoxy-6-polyprenylphenol 4-hydroxylase: coq6.
  2-Polyprenyl-6-methoxy-1,4-benzoquinone <=> 2-Polyprenyl-3-methyl-6-methoxy-1,4-benzoquinone. 2-Polyprenyl-6-methoxy-1,4-benzoquinone + S-Adenosyl-L-methionine <=> 2-Polyprenyl-3-methyl-6-methoxy-1,4-benzoquinone + S-Adenosyl-L-homocysteine (R08774). Catalysed by 2-methoxy-6-polyprenyl-1,4-benzoquinol methylase: coq5.
  2-Polyprenyl-3-methyl-6-methoxy-1,4-benzoquinone <=> 2-Polyprenyl-3-methyl-5-hydroxy-6-methoxy-1,4-benzoquinone. 2-Polyprenyl-3-methyl-6-methoxy-1,4-benzoquinone + Reduced acceptor + Oxygen <=> 2-Polyprenyl-3-methyl-5-hydroxy-6-methoxy-1,4-benzoquinone + Acceptor + H2O (R08775, EC 1.14.13.-). Catalysed by 3-demethoxyubiquinol 3-hydroxylase: coq7.
  L-Homocysteine <=> L-Methionine. S-Methyl-L-methionine + L-Homocysteine <=> 2 L-Methionine (R11063, EC 2.1.1.10). Catalysed by homocysteine S-methyltransferase: MGC75760 (394486).
  UDP-glucose <=> D-Glucose 1-phosphate. UDP-glucose + H2O <=> UMP + D-Glucose 1-phosphate (R00287, EC 3.6.1.9). Catalysed by ectonucleotide pyrophosphatase/phosphodiesterase family member 1/3: enpp1, enpp3.
  Sucrose <=> D-Glucose + D-Fructose. Sucrose + H2O <=> D-Fructose + D-Glucose (R00801, EC 3.2.1.20). Catalysed by maltase-glucoamylase: si; lysosomal alpha-glucosidase: gaa (100495955); neutral alpha-glucosidase C: ganc (100135094).
  D-Glucose 1-phosphate <=> alpha-D-Glucose 1,6-bisphosphate. 3-Phospho-D-glyceroyl phosphate + D-Glucose 1-phosphate <=> 3-Phospho-D-glycerate + alpha-D-Glucose 1,6-bisphosphate (R01660, EC 2.7.1.106). Catalysed by glucose-1,6-bisphosphate synthase: pgm2l1 (100496817).
  alpha,alpha-Trehalose <=> D-Glucose. alpha,alpha-Trehalose + H2O <=> 2 D-Glucose (R00010, EC 3.2.1.28). Catalysed by alpha,alpha-trehalase: treh (100489256).
  Cellobiose <=> D-Glucose. Cellobiose + H2O <=> 2 D-Glucose (R00306, EC 3.2.1.21). Catalysed by beta-glucosidase: 100485534; beta-glucosidase: gba3.
  Cellodextrin <=> Cellobiose. Cellodextrin + (n-2) H2O <=> (n-2) D-Glucose + Cellobiose (R02887, EC 3.2.1.21). Catalysed by beta-glucosidase: 100485534; beta-glucosidase: gba3.
  beta-D-Glucoside <=> D-Glucose. beta-D-Glucoside + H2O <=> D-Glucose + ROH (R03527, EC 3.2.1.21). Catalysed by beta-glucosidase: 100485534; beta-glucosidase: gba3.
  UDP-glucuronate <=> D-Glucuronate. UDP-glucuronate + H2O <=> UDP + D-Glucuronate (R08615, EC 2.4.1.17). Catalysed by glucuronosyltransferase: ugt1a6, ugt1a1, 101731695, 116406461, ugt2a1.
  D-Glucuronolactone <=> D-Glucarate. D-Glucuronolactone + NAD+ + 2 H2O <=> D-Glucarate + NADH + H+ (R02957, EC 1.2.1.3). Catalysed by aldehyde dehydrogenase (NAD+): aldh1b1, aldh2, aldh3a2, aldh16a1; aldehyde dehydrogenase family 9 member A1: aldh9a1; aldehyde dehydrogenase family 7 member A1: aldh7a1.
  L-Arabitol <=> L-Arabinose. L-Arabitol + NAD+ <=> L-Arabinose + NADH + H+ (R01758, EC 1.1.1.21). Catalysed by aldehyde reductase: akr1b1 (496546).
  L-Arabitol <=> L-Arabinose. L-Arabitol + NADP+ <=> L-Arabinose + NADPH + H+ (R01759, EC 1.1.1.21). Catalysed by aldehyde reductase: akr1b1.
  (GlcNAc)3 (Man)3 (Asn)1 <=> (GlcNAc)3 (LFuc)1 (Man)3 (Asn)1. GDP-L-fucose + G00014 <=> GDP + G10770 (R09319, EC 2.4.1.68). Catalysed by glycoprotein 6-alpha-L-fucosyltransferase: fut8.
  (Gal)1 (GlcNAc)3 (LFuc)1 (Man)3 (Asn)1 <=> (Gal)1 (GlcNAc)2 (LFuc)1 (Man)3 (Asn)1. G13057 + H2O <=> N-Acetyl-D-glucosamine + G13058 (R09323, EC 3.2.1.52). Catalysed by hexosaminidase: hexdl (100494095), hexd (548664).
  Indole-3-acetaldehyde <=> Indole-3-acetate. Indole-3-acetaldehyde + NAD+ + H2O <=> Indole-3-acetate + NADH + H+ (R02678, EC 1.2.1.3). Catalysed by aldehyde dehydrogenase (NAD+): aldh1b1, aldh2, aldh3a2, aldh16a1; aldehyde dehydrogenase family 9 member A1: aldh9a1; aldehyde dehydrogenase family 7 member A1: aldh7a1.
  L-Tryptophan <=> Indolepyruvate. L-Tryptophan + H2O + Oxygen <=> Indolepyruvate + Ammonia + Hydrogen peroxide (R00677, EC 1.4.3.2). Catalysed by L-amino-acid oxidase: il4i1, 100496394.
  3,4-Dihydroxyphenylacetaldehyde <=> 3,4-Dihydroxyphenylacetate. 3,4-Dihydroxyphenylacetaldehyde + NAD+ + H2O <=> 3,4-Dihydroxyphenylacetate + NADH + H+ (R03300, EC 1.2.1.5). Catalysed by aldehyde dehydrogenase (NAD(P)+): aldh3b1, aldh3b4.
  3,4-Dihydroxyphenylacetaldehyde <=> 3,4-Dihydroxyphenylacetate. 3,4-Dihydroxyphenylacetaldehyde + NADP+ + H2O <=> 3,4-Dihydroxyphenylacetate + NADPH + H+ (R03302, EC 1.2.1.5). Catalysed by aldehyde dehydrogenase (NAD(P)+): aldh3b1, aldh3b4.
  L-Formylkynurenine <=> Formylanthranilate. L-Formylkynurenine + H2O <=> Formylanthranilate + L-Alanine (R03936, EC 3.7.1.3). Catalysed by kynureninase: kynu.
  Formylanthranilate <=> Anthranilate. Formylanthranilate + H2O <=> Formate + Anthranilate (R00988, EC 3.5.1.9). Catalysed by arylformamidase: afmid.
  Anthranilate <=> L-Kynurenine. L-Kynurenine + H2O <=> Anthranilate + L-Alanine (R00987, EC 3.7.1.3). Catalysed by kynureninase: kynu.
  L-Kynurenine <=> 4-(2-Aminophenyl)-2,4-dioxobutanoate. L-Kynurenine + 2-Oxoglutarate <=> 4-(2-Aminophenyl)-2,4-dioxobutanoate + L-Glutamate (R01956, EC 2.6.1.7). Catalysed by kynurenine---oxoglutarate transaminase / cysteine-S-conjugate beta-lyase / glutamine---phenylpyruvate transaminase: kyat1; kynurenine/2-aminoadipate aminotransferase: aadat.
  3-Hydroxyanthranilate <=> Cinnavalininate. 2 3-Hydroxyanthranilate + 4 Oxygen <=> Cinnavalininate + 2 Superoxide + 2 Hydrogen peroxide + 2 H+ (R02670, EC 1.11.1.6). Catalysed by catalase: 100494804, cat.3, cat.2, cat.
  Nicotinate D-ribonucleotide <=> Nicotinate. Nicotinate D-ribonucleotide + Diphosphate + ADP + Orthophosphate <=> Nicotinate + 5-Phospho-alpha-D-ribose 1-diphosphate + ATP + H2O + H+ (R01724, EC 6.3.4.21). Catalysed by nicotinate phosphoribosyltransferase: naprt (100127650).
  Nicotinamide <=> 1-Methylnicotinamide. S-Adenosyl-L-methionine + Nicotinamide + H+ <=> S-Adenosyl-L-homocysteine + 1-Methylnicotinamide (R01269, EC 2.1.1.1). Catalysed by nicotinamide N-methyltransferase: XB5821669 (100127789), XB5873751 (100127826), pnmtl (100145174), 100485680, 100485824, 100485981, 100491049, 100491286, 100491384, 100491890, 100492062, 100492223, 100492724, 100492889, 100493051, XB5771954 (100493148), XB5846730 (100494680), XB5814630 (100496844), 100496871, 100497003, 100497161, 100497323, 100497639, 100497944, 101731924, 101733847, 101734878, 101735031, 108645503, 108645664, 108645666, MGC88898 (493451), XB5846576 (548368), XB5945007 (594886).
  1-Methylnicotinamide <=> N1-Methyl-4-pyridone-5-carboxamide. 1-Methylnicotinamide + Oxygen + H2O <=> N1-Methyl-4-pyridone-5-carboxamide + Hydrogen peroxide + H+ (R04085, EC 1.2.3.1). Catalysed by aldehyde oxidase: aox3, aox2, aox1.
  1-Methylnicotinamide <=> N1-Methyl-2-pyridone-5-carboxamide. 1-Methylnicotinamide + Oxygen + H2O <=> N1-Methyl-2-pyridone-5-carboxamide + Hydrogen peroxide + H+ (R08408, EC 1.2.3.1). Catalysed by aldehyde oxidase: aox3, aox2, aox1.
  Nicotinate D-ribonucleotide <=> Deamino-NAD+. Deamino-NAD+ + H2O <=> AMP + Nicotinate D-ribonucleotide (R03004, EC 3.6.1.22, 3.6.1.9). Catalysed by ectonucleotide pyrophosphatase/phosphodiesterase family member 1/3: enpp1, enpp3; NAD+ diphosphatase: nudt13 (100492118), nudt12 (594920).
  Nicotinate D-ribonucleotide <=> Nicotinate D-ribonucleoside. Nicotinate D-ribonucleotide + H2O <=> Nicotinate D-ribonucleoside + Orthophosphate (R03346, EC 3.1.3.5). Catalysed by 5'-nucleotidase: nt5c1a, nt5dc4, nt5c1b, nt5m, nt5c2; 5'-nucleotidase: nt5e.
